DNA replication - Streptococcus agalactiae GD201008-001 (serotype Ia)
KEGG pathway sgc03030
Organism: Streptococcus agalactiae GD201008-001 (serotype Ia) (Prokaryotes > Bacteria > Bacilli > Streptococcus)
The steps and any description are KEGG's general ones. This genome's genes are matched to them by orthology.
Class: Genetic Information Processing > Replication and repair

## Genes
* ligB (A964_0853): DNA ligase, NAD-dependent [K01972; EC 6.5.1.2]
* dnaB (A964_1986): replicative DNA helicase [K02314; EC 5.6.2.3]
* dnaG (A964_1342): DNA primase [K02316; EC 2.7.7.101]
* polA (A964_0395): DNA polymerase I [K02335; EC 2.7.7.7]
* dnaE (A964_0918): DNA polymerase III DnaE [K02337; EC 2.7.7.7]
* dnaN (A964_0002): DNA polymerase III subunit beta [K02338; EC 2.7.7.7]
* holA (A964_0790): DNA polymerase III subunit delta [K02340; EC 2.7.7.7]
* holB (A964_1481): DNA polymerase III subunit delta' [K02341; EC 2.7.7.7]
* polC (A964_1202): DNA polymerase III subunit epsilon [K02342; EC 2.7.7.7]
* dnaQ (A964_1671): DNA polymerase III subunit epsilon [K02342; EC 2.7.7.7]
* dnaX (A964_0831): DNA polymerase III subunits gamma and tau [K02343; EC 2.7.7.7]
* ssb (A964_0196): single-strand DNA-binding protein [K03111]
* ssb (A964_1617): single-strand DNA-binding protein [K03111]
* rnhB (A964_0991): ribonuclease HII [K03470; EC 3.1.26.4]
* rnhC (A964_1626): ribonuclease HIII [K03471; EC 3.1.26.4]
* polC (A964_1769): DNA polymerase III PolC [K03763; EC 2.7.7.7]
